Pathway: Metabolic pathways - Bacillus velezensis TrigoCor1448 (part 8 of 8)
KEGG pathway bamt01100
Organism: Bacillus velezensis TrigoCor1448 (Prokaryotes > Bacteria > Bacilli > Bacillus)
Genes are placed on KEGG's reference pathway by orthology. The organism may not use every step.

Further reactions
- R-S-Cysteinylglycine <=> S-Substituted L-cysteine. R-S-Cysteinylglycine + H2O <=> S-Substituted L-cysteine + Glycine (R04951, EC 3.4.11.1). Catalysed by leucyl aminopeptidase: AJ82_16470.
- Glutathione <=> 5-Oxoproline + Cys-Gly. Glutathione <=> Cys-Gly + 5-Oxoproline (R11861, EC 4.3.2.7). Catalysed by glutathione-specific gamma-glutamylcyclotransferase: AJ82_08175.
- Glutathione disulfide <=> Glutathione. Hydrogen peroxide + 2 Glutathione <=> Glutathione disulfide + 2 H2O (R00274, EC 1.11.1.9). Catalysed by glutathione peroxidase: AJ82_11365.
- Nitroalkane <=> Nitrite. Ethylnitronate + Oxygen + Reduced FMN <=> Acetaldehyde + Nitrite + FMN + H2O (R00025, EC 1.13.12.16). Catalysed by nitronate monooxygenase: AJ82_16030.
- (R)-Malate <=> Pyruvate. (R)-Malate + NAD+ <=> Pyruvate + CO2 + NADH + H+ (R00215, EC 1.1.1.83). Catalysed by tartrate dehydrogenase/decarboxylase / D-malate dehydrogenase: AJ82_03395.
- 4-Hydroxy-2-oxoglutarate <=> Glyoxylate. 4-Hydroxy-2-oxoglutarate <=> Pyruvate + Glyoxylate (R00470, EC 4.1.3.42). Catalysed by 2-dehydro-3-deoxyphosphogluconate aldolase / (4S)-4-hydroxy-2-oxoglutarate aldolase: AJ82_10225.
- L-Asparagine <=> L-Aspartate. L-Asparagine + H2O <=> L-Aspartate + Ammonia (R00485, EC 3.5.1.1). Catalysed by L-asparaginase: AJ82_01650, AJ82_12320.
- L-Asparagine <=> L-Aspartate. ATP + L-Aspartate + L-Glutamine + H2O <=> AMP + Diphosphate + L-Asparagine + L-Glutamate (R00578, EC 6.3.5.4). Catalysed by asparagine synthase (glutamine-hydrolysing): AJ82_06150, AJ82_15620.
- ITP <=> IMP. ITP + H2O <=> IMP + Diphosphate (R00720, EC 3.6.1.66). Catalysed by XTP/dITP diphosphohydrolase: AJ82_14360.
- ITP <=> IDP. ATP + IDP <=> ADP + ITP (R00722, EC 2.7.4.6). Catalysed by nucleoside-diphosphate kinase: AJ82_11850.
- Ethanol <=> Acetaldehyde. Ethanol + NADP+ <=> Acetaldehyde + NADPH + H+ (R00746, EC 1.1.1.2). Catalysed by alcohol dehydrogenase (NADP+): AJ82_03180.
- Ethanol <=> Acetaldehyde. Ethanol + NAD+ <=> Acetaldehyde + NADH + H+ (R00754, EC 1.1.1.1). Catalysed by S-(hydroxymethyl)glutathione dehydrogenase / alcohol dehydrogenase: AJ82_01945, AJ82_03280; alcohol dehydrogenase, propanol-preferring: adhP.
- Maltose 6'-phosphate <=> D-Glucose 6-phosphate. H2O + Maltose 6'-phosphate <=> D-Glucose + D-Glucose 6-phosphate (R00838, EC 3.2.1.122). Catalysed by maltose-6'-phosphate glucosidase: AJ82_04665.
- D-Sorbitol <=> D-Fructose. D-Sorbitol + NAD+ <=> D-Fructose + NADH + H+ (R00875, EC 1.1.1.14). Catalysed by L-iditol 2-dehydrogenase: AJ82_03635.
- D-Ribose <=> D-Ribose 5-phosphate. ATP + D-Ribose <=> ADP + D-Ribose 5-phosphate (R01051, EC 2.7.1.15). Catalysed by ribokinase: AJ82_18700.
- ADP-ribose <=> D-Ribose 5-phosphate. ADP-ribose + H2O <=> AMP + D-Ribose 5-phosphate (R01054, EC 3.6.1.13, 3.6.1.-). Catalysed by ADP-ribose diphosphatase: AJ82_12335.
- Butanoylphosphate <=> Butanoyl-CoA. Butanoyl-CoA + Orthophosphate <=> CoA + Butanoylphosphate (R01174, EC 2.3.1.19). Catalysed by phosphate butyryltransferase: AJ82_12670.
- 2-Oxosuccinamate <=> Oxaloacetate. 2-Oxosuccinamate + H2O <=> Oxaloacetate + Ammonia (R00348, EC 3.5.1.3). Catalysed by omega-amidase: AJ82_07670.
- Acyl-[acyl-carrier protein] <=> trans-2,3-Dehydroacyl-[acyl-carrier protein]. Acyl-[acyl-carrier protein] + NADP+ <=> trans-2,3-Dehydroacyl-[acyl-carrier protein] + NADPH + H+ (R01404, EC 1.3.1.10, 1.3.1.104). Catalysed by enoyl-[acyl-carrier protein] reductase I: AJ82_06590; enoyl-[acyl-carrier protein] reductase III: AJ82_04870.
- 1,4-beta-D-Xylan <=> D-Xylose. D-Xylose + 1,4-beta-D-Xylan <=> 1,4-beta-D-Xylan + H2O (R01433, EC 3.2.1.37). Catalysed by xylan 1,4-beta-xylosidase: AJ82_09860.
- D-Xylose <=> D-Xylulose (R01432, EC 5.3.1.5). Catalysed by xylose isomerase: AJ82_09870.
- Cob(I)alamin <=> Cobamide coenzyme. ATP + Cob(I)alamin <=> Triphosphate + Cobamide coenzyme (R01492, EC 2.5.1.17). Catalysed by cob(I)alamin adenosyltransferase: AJ82_17130.
- Deoxycytidine <=> dCMP. dCMP + H2O <=> Deoxycytidine + Orthophosphate (R01664, EC 3.1.3.5). Catalysed by 5'-nucleotidase: AJ82_05290; 2',3'-cyclic-nucleotide 2'-phosphodiesterase / 3'-nucleotidase / 5'-nucleotidase: cpdB.
- Deoxycytidine <=> dCMP. ATP + Deoxycytidine <=> ADP + dCMP (R01666, EC 2.7.1.74). Catalysed by deoxyadenosine/deoxycytidine kinase: AJ82_00110.
- Butanoylphosphate <=> Butanoic acid. ATP + Butanoic acid <=> ADP + Butanoylphosphate (R01688, EC 2.7.2.7). Catalysed by butyrate kinase: AJ82_12660.
- Butanoic acid <=> Butanoyl-CoA. Butanoyl-CoA + Acetate <=> Butanoic acid + Acetyl-CoA (R01179, EC 2.8.3.8). Catalysed by acetate CoA/acetoacetate CoA-transferase alpha subunit: AJ82_11100; acetate CoA/acetoacetate CoA-transferase beta subunit: AJ82_11095.
- (R)-S-Lactoylglutathione <=> (R)-Lactate. (R)-S-Lactoylglutathione + H2O <=> Glutathione + (R)-Lactate (R01736, EC 3.1.2.6). Catalysed by hydroxyacylglutathione hydrolase: AJ82_13095.
- 2-Keto-D-gluconic acid <=> D-Gluconic acid. D-Gluconic acid + NADP+ <=> 2-Keto-D-gluconic acid + NADPH + H+ (R01739, EC 1.1.1.215). Catalysed by glyoxylate/hydroxypyruvate/2-ketogluconate reductase: AJ82_18050.
- O-Acetyl-L-homoserine <=> L-Homoserine. Acetyl-CoA + L-Homoserine <=> CoA + O-Acetyl-L-homoserine (R01776, EC 2.3.1.31). Catalysed by homoserine O-succinyltransferase/O-acetyltransferase: AJ82_11375.
- O-Acetyl-L-homoserine <=> L-Homocysteine. O-Acetyl-L-homoserine + Thiosulfate + Thioredoxin + H+ <=> L-Homocysteine + Sulfite + Thioredoxin disulfide + Acetate (R02026). Catalysed by cystathionine gamma-synthase: AJ82_06705.
- Imidazole-4-acetaldehyde <=> Imidazole-4-acetate. Imidazole-4-acetaldehyde + NAD+ + H2O <=> Imidazole-4-acetate + NADH + H+ (R04065, EC 1.2.1.3). Catalysed by aldehyde dehydrogenase (NAD+): AJ82_10825, AJ82_15095, AJ82_20805.
- D-Mannitol 1-phosphate <=> D-Fructose 6-phosphate. D-Mannitol 1-phosphate + NAD+ <=> D-Fructose 6-phosphate + NADH + H+ (R00758, EC 1.1.1.17). Catalysed by mannitol-1-phosphate 5-dehydrogenase: AJ82_02345.
- (S)-Lactaldehyde <=> Methylglyoxal. (S)-Lactaldehyde + NADP+ <=> Methylglyoxal + NADPH + H+ (R02260, EC 1.1.1.283). Catalysed by methylglyoxal/glyoxal reductase: AJ82_14750, AJ82_17285.
- Nicotinamide-beta-riboside <=> Nicotinamide. Nicotinamide-beta-riboside + Orthophosphate <=> Nicotinamide + alpha-D-Ribose 1-phosphate (R02294, EC 2.4.2.1). Catalysed by purine-nucleoside phosphorylase: AJ82_12265; purine-nucleoside phosphorylase: AJ82_11030.
- Nicotinamide-beta-riboside <=> Nicotinamide D-ribonucleotide. Nicotinamide D-ribonucleotide + H2O <=> Nicotinamide-beta-riboside + Orthophosphate (R02323, EC 3.1.3.5). Catalysed by 5'-nucleotidase: AJ82_05290; 2',3'-cyclic-nucleotide 2'-phosphodiesterase / 3'-nucleotidase / 5'-nucleotidase: cpdB.
- Nicotinamide D-ribonucleotide <=> NAD+. ATP + Nicotinamide D-ribonucleotide <=> Diphosphate + NAD+ (R00137, EC 2.7.7.18). Catalysed by nicotinate-nucleotide adenylyltransferase: AJ82_13525.
- Deoxycytidine <=> Deoxyuridine. Deoxycytidine + H2O <=> Deoxyuridine + Ammonia (R02485, EC 3.5.4.5). Catalysed by cytidine deaminase: AJ82_13340.
- Deoxyuridine <=> dUMP. ATP + Deoxyuridine <=> ADP + dUMP (R02099, EC 2.7.1.21). Catalysed by thymidine kinase: AJ82_19315.
- Deoxyuridine <=> dUMP. dUMP + H2O <=> Deoxyuridine + Orthophosphate (R02102, EC 3.1.3.5). Catalysed by 5'-nucleotidase: AJ82_05290; 2',3'-cyclic-nucleotide 2'-phosphodiesterase / 3'-nucleotidase / 5'-nucleotidase: cpdB.
- Deoxyuridine <=> Uracil. Deoxyuridine + Orthophosphate <=> Uracil + 2-Deoxy-D-ribose 1-phosphate (R02484, EC 2.4.2.2, 2.4.2.1). Catalysed by pyrimidine-nucleoside phosphorylase: deoA; purine-nucleoside phosphorylase: AJ82_12265; purine-nucleoside phosphorylase: AJ82_11030.
- (R)-S-Lactoylglutathione <=> Methylglyoxal. (R)-S-Lactoylglutathione <=> Glutathione + Methylglyoxal (R02530, EC 4.4.1.5). Catalysed by lactoylglutathione lyase: AJ82_04070, AJ82_06770, AJ82_11065, AJ82_20110, AJ82_21375.
- Mannitol <=> D-Mannitol 1-phosphate. Protein N(pi)-phospho-L-histidine + Mannitol <=> Protein histidine + D-Mannitol 1-phosphate (R02704, EC 2.7.1.197). Catalysed by mannitol PTS system EIIA component: AJ82_02340; mannitol PTS system EIICBA or EIICB component: AJ82_02335.
- beta-D-Fructose 6-phosphate <=> alpha-D-Glucose 6-phosphate. alpha-D-Glucose 6-phosphate <=> beta-D-Fructose 6-phosphate (R02740, EC 5.3.1.9). Catalysed by glucose-6-phosphate isomerase: AJ82_16085.
- 2-Deoxy-D-ribose 1-phosphate <=> 2-Deoxy-D-ribose 5-phosphate (R02749, EC 5.4.2.7). Catalysed by phosphopentomutase: AJ82_12270.
- 2-Deoxy-D-ribose 5-phosphate <=> D-Glyceraldehyde 3-phosphate. 2-Deoxy-D-ribose 5-phosphate <=> D-Glyceraldehyde 3-phosphate + Acetaldehyde (R01066, EC 4.1.2.4). Catalysed by deoxyribose-phosphate aldolase: AJ82_20625.
- 2-Deoxy-D-ribose 5-phosphate <=> Deoxyribose. 2-Deoxy-D-ribose 5-phosphate + ADP <=> Deoxyribose + ATP (R02750, EC 2.7.1.15). Catalysed by ribokinase: AJ82_18700.
- 3-Oxoacyl-[acyl-carrier protein] <=> (3R)-3-Hydroxyacyl-[acyl-carrier protein]. (3R)-3-Hydroxyacyl-[acyl-carrier protein] + NADP+ <=> 3-Oxoacyl-[acyl-carrier protein] + NADPH + H+ (R02767, EC 1.1.1.100). Catalysed by 3-oxoacyl-[acyl-carrier protein] reductase: AJ82_09005, AJ82_09500, AJ82_12490, fabG.
- (3R)-3-Hydroxyacyl-[acyl-carrier protein] <=> trans-2,3-Dehydroacyl-[acyl-carrier protein]. (3R)-3-Hydroxyacyl-[acyl-carrier protein] <=> trans-2,3-Dehydroacyl-[acyl-carrier protein] + H2O (R10208, EC 4.2.1.59). Catalysed by 3-hydroxyacyl-[acyl-carrier-protein] dehydratase: AJ82_02350, AJ82_18940.
- UDP-N-acetylmuramoyl-L-alanine <=> UDP-N-acetylmuramoyl-L-alanyl-D-glutamate. ATP + UDP-N-acetylmuramoyl-L-alanine + D-Glutamate <=> ADP + Orthophosphate + UDP-N-acetylmuramoyl-L-alanyl-D-glutamate (R02783, EC 6.3.2.9). Catalysed by UDP-N-acetylmuramoylalanine--D-glutamate ligase: murD (AJ82_08610).
- UDP-N-acetylmuramoyl-L-alanyl-gamma-D-glutamyl-L-lysine <=> UDPMurNAc(oyl-L-Ala-D-gamma-Glu-L-Lys-D-Ala-D-Ala). ATP + UDP-N-acetylmuramoyl-L-alanyl-gamma-D-glutamyl-L-lysine + D-Alanyl-D-alanine <=> ADP + Orthophosphate + UDPMurNAc(oyl-L-Ala-D-gamma-Glu-L-Lys-D-Ala-D-Ala) (R04573, EC 6.3.2.10). Catalysed by UDP-N-acetylmuramoyl-tripeptide--D-alanyl-D-alanine ligase: AJ82_02700.
- UDPMurNAc(oyl-L-Ala-D-gamma-Glu-L-Lys-D-Ala-D-Ala) <=> MurAc(oyl-L-Ala-D-gamma-Glu-L-Lys-D-Ala-D-Ala)-diphospho-undecaprenol. UDPMurNAc(oyl-L-Ala-D-gamma-Glu-L-Lys-D-Ala-D-Ala) + di-trans,poly-cis-Undecaprenyl phosphate <=> UMP + MurAc(oyl-L-Ala-D-gamma-Glu-L-Lys-D-Ala-D-Ala)-diphospho-undecaprenol (R05629, EC 2.7.8.13). Catalysed by phospho-N-acetylmuramoyl-pentapeptide-transferase: AJ82_08605.
- MurAc(oyl-L-Ala-D-gamma-Glu-L-Lys-D-Ala-D-Ala)-diphospho-undecaprenol <=> Undecaprenyl-diphospho-N-acetylmuramoyl-(N-acetylglucosamine)-L-alanyl-gamma-D-glutamyl-L-lysyl-D-alanyl-D-alanine. MurAc(oyl-L-Ala-D-gamma-Glu-L-Lys-D-Ala-D-Ala)-diphospho-undecaprenol + UDP-N-acetyl-alpha-D-glucosamine <=> Undecaprenyl-diphospho-N-acetylmuramoyl-(N-acetylglucosamine)-L-alanyl-gamma-D-glutamyl-L-lysyl-D-alanyl-D-alanine + UDP (R05662, EC 2.4.1.227). Catalysed by UDP-N-acetylglucosamine--N-acetylmuramyl-(pentapeptide) pyrophosphoryl-undecaprenol N-acetylglucosamine transferase: AJ82_08620.
- XTP <=> Xanthosine 5'-phosphate. XTP + H2O <=> Xanthosine 5'-phosphate + Diphosphate (R02720, EC 3.6.1.66). Catalysed by XTP/dITP diphosphohydrolase: AJ82_14360.
- Pantetheine <=> Pantetheine 4'-phosphate. ATP + Pantetheine <=> ADP + Pantetheine 4'-phosphate (R02971, EC 2.7.1.33). Catalysed by type I pantothenate kinase: AJ82_12415; type III pantothenate kinase: AJ82_00440.
- 3-Mercaptolactate <=> Mercaptopyruvate. 3-Mercaptolactate + NAD+ <=> Mercaptopyruvate + NADH + H+ (R03104, EC 1.1.1.27). Catalysed by L-lactate dehydrogenase: AJ82_01810.
- UDP-N-acetylmuramoyl-L-alanine <=> UDP-N-acetylmuramate. ATP + UDP-N-acetylmuramate + L-Alanine <=> ADP + Orthophosphate + UDP-N-acetylmuramoyl-L-alanine (R03193, EC 6.3.2.8). Catalysed by UDP-N-acetylmuramate--alanine ligase: AJ82_15240.
- O-Acetyl-L-homoserine <=> L-Cystathionine. O-Acetyl-L-homoserine + L-Cysteine <=> L-Cystathionine + Acetate (R03217, EC 2.5.1.48). Catalysed by cystathionine gamma-synthase: AJ82_06705.
- 4-Trimethylammoniobutanal <=> 4-Trimethylammoniobutanoate. 4-Trimethylammoniobutanal + NAD+ + H2O <=> 4-Trimethylammoniobutanoate + NADH + H+ (R03283, EC 1.2.1.3). Catalysed by aldehyde dehydrogenase (NAD+): AJ82_10825, AJ82_15095, AJ82_20805.
- 3-Hydroxyphenylacetate <=> 3,4-Dihydroxyphenylacetate. 3-Hydroxyphenylacetate + Oxygen + NADH + H+ <=> 3,4-Dihydroxyphenylacetate + NAD+ + H2O (R03299, EC 1.14.14.9). Catalysed by 4-hydroxyphenylacetate 3-monooxygenase: AJ82_01435.
- 2-Carboxy-2,5-dihydro-5-oxofuran-2-acetate <=> 2-Oxo-2,3-dihydrofuran-5-acetate. 2-Carboxy-2,5-dihydro-5-oxofuran-2-acetate <=> 2-Oxo-2,3-dihydrofuran-5-acetate + CO2 (R03470, EC 4.1.1.44). Catalysed by 4-carboxymuconolactone decarboxylase: AJ82_17385, AJ82_21330.
- 2',3'-Cyclic AMP <=> 3'-AMP. 2',3'-Cyclic AMP + H2O <=> 3'-AMP (R03537, EC 3.1.4.16). Catalysed by 2',3'-cyclic-nucleotide 2'-phosphodiesterase / 3'-nucleotidase / 5'-nucleotidase: cpdB; 2',3'-cyclic-nucleotide 2'-phosphodiesterase: AJ82_09550.
- 3'-AMP <=> Adenosine. 3'-AMP + H2O <=> Adenosine + Orthophosphate (R01562, EC 3.1.3.6). Catalysed by 2',3'-cyclic-nucleotide 2'-phosphodiesterase / 3'-nucleotidase / 5'-nucleotidase: cpdB.
- 2',3'-Cyclic UMP <=> 3'-UMP. 2',3'-Cyclic UMP + H2O <=> 3'-UMP (R03538, EC 3.1.4.16). Catalysed by 2',3'-cyclic-nucleotide 2'-phosphodiesterase / 3'-nucleotidase / 5'-nucleotidase: cpdB; 2',3'-cyclic-nucleotide 2'-phosphodiesterase: AJ82_09550.
- 3'-UMP <=> Uridine. 3'-UMP + H2O <=> Uridine + Orthophosphate (R01877, EC 3.1.3.6). Catalysed by 2',3'-cyclic-nucleotide 2'-phosphodiesterase / 3'-nucleotidase / 5'-nucleotidase: cpdB.
- Carbamate <=> Carbamoyl phosphate. ATP + Carbamate <=> ADP + Carbamoyl phosphate (R01395, EC 6.3.5.5). Catalysed by carbamoyl-phosphate synthase large subunit: AJ82_06320, AJ82_08785; carbamoyl-phosphate synthase small subunit: AJ82_06315, AJ82_08780.
- D-Allose 6-phosphate <=> D-Allulose 6-phosphate (R09030, EC 5.3.1.6). Catalysed by ribose 5-phosphate isomerase B: AJ82_19245.
- L-Selenocysteine <=> L-Alanine + Hydrogen selenide. L-Selenocysteine + Reduced acceptor <=> Hydrogen selenide + L-Alanine + Acceptor (R03599, EC 4.4.1.16). Catalysed by cysteine desulfurase / selenocysteine lyase: AJ82_16860.
- Phylloquinone <=> Phylloquinol. Phylloquinone + NADH + H+ <=> Phylloquinol + NAD+ (R03816, EC 1.6.5.2). Catalysed by NAD(P)H dehydrogenase (quinone): AJ82_04725; NAD(P)H dehydrogenase (quinone): AJ82_05210.
- Glutaminyl-tRNA <=> L-Glutamyl-tRNA(Gln). Glutaminyl-tRNA + L-Glutamate + Orthophosphate + ADP <=> L-Glutamyl-tRNA(Gln) + L-Glutamine + ATP + H2O (R03905, EC 6.3.5.7). Catalysed by aspartyl-tRNA(Asn)/glutamyl-tRNA(Gln) amidotransferase subunit A: gatA (AJ82_03950); aspartyl-tRNA(Asn)/glutamyl-tRNA(Gln) amidotransferase subunit B: AJ82_03955; aspartyl-tRNA(Asn)/glutamyl-tRNA(Gln) amidotransferase subunit C: AJ82_03945.
- L-Glutamyl-tRNA(Gln) <=> L-Glutamate. ATP + L-Glutamate + tRNA(Gln) <=> AMP + Diphosphate + L-Glutamyl-tRNA(Gln) (R03651, EC 6.1.1.24). Catalysed by nondiscriminating glutamyl-tRNA synthetase: AJ82_00570.
- 2',3'-Cyclic CMP <=> 3'-CMP. 2',3'-Cyclic CMP + H2O <=> 3'-CMP (R03929, EC 3.1.4.16). Catalysed by 2',3'-cyclic-nucleotide 2'-phosphodiesterase / 3'-nucleotidase / 5'-nucleotidase: cpdB; 2',3'-cyclic-nucleotide 2'-phosphodiesterase: AJ82_09550.
- 3'-CMP <=> Cytidine. 3'-CMP + H2O <=> Cytidine + Orthophosphate (R02370, EC 3.1.3.6). Catalysed by 2',3'-cyclic-nucleotide 2'-phosphodiesterase / 3'-nucleotidase / 5'-nucleotidase: cpdB.
- alpha-D-Galactosyl-(1->4)-beta-D-galactosyl-(1->4)-beta-D-glucosyl-(1<->1)-ceramide <=> Lactosylceramide. alpha-D-Galactosyl-(1->4)-beta-D-galactosyl-(1->4)-beta-D-glucosyl-(1<->1)-ceramide + H2O <=> D-Galactose + Lactosylceramide (R03618, EC 3.2.1.22). Catalysed by alpha-galactosidase: AJ82_15430.
- 5-Hydroxyindoleacetaldehyde <=> 5-Hydroxyindoleacetate. 5-Hydroxyindoleacetaldehyde + NAD+ + H2O <=> 5-Hydroxyindoleacetate + H+ + NADH (R04903, EC 1.2.1.3). Catalysed by aldehyde dehydrogenase (NAD+): AJ82_10825, AJ82_15095, AJ82_20805.
- L-Selenocysteine <=> L-Selenocystathionine. O-Phosphorylhomoserine + L-Selenocysteine <=> L-Selenocystathionine + Orthophosphate (R04944, EC 2.5.1.48). Catalysed by cystathionine gamma-synthase: AJ82_06705.
- L-Selenocystathionine <=> Selenohomocysteine. L-Selenocystathionine + H2O <=> Selenohomocysteine + Ammonia + Pyruvate (R04941, EC 4.4.1.13). Catalysed by cysteine-S-conjugate beta-lyase: AJ82_06710; cysteine-S-conjugate beta-lyase: AJ82_16145.
- Selenohomocysteine <=> L-Selenomethionine. Selenohomocysteine + 5-Methyltetrahydropteroyltri-L-glutamate <=> L-Selenomethionine + Tetrahydropteroyltri-L-glutamate (R09365, EC 2.1.1.13, 2.1.1.14). Catalysed by 5-methyltetrahydropteroyltriglutamate--homocysteine methyltransferase: AJ82_07460; methionine synthase / methylenetetrahydrofolate reductase (NADH): AJ82_06195.
- L-Selenomethionine <=> Selenomethionyl-tRNA(Met). ATP + L-Selenomethionine + tRNA(Met) <=> AMP + Diphosphate + Selenomethionyl-tRNA(Met) (R04773, EC 6.1.1.10). Catalysed by methionyl-tRNA synthetase: AJ82_00265.
- L-Selenocysteine <=> L-Selenocystathionine. O-Succinyl-L-homoserine + L-Selenocysteine <=> L-Selenocystathionine + Succinate (R04946, EC 2.5.1.48). Catalysed by cystathionine gamma-synthase: AJ82_06705.
- 2',3'-Cyclic GMP <=> Guanosine 3'-phosphate. 2',3'-Cyclic GMP + H2O <=> Guanosine 3'-phosphate (R05135, EC 3.1.4.16). Catalysed by 2',3'-cyclic-nucleotide 2'-phosphodiesterase / 3'-nucleotidase / 5'-nucleotidase: cpdB; 2',3'-cyclic-nucleotide 2'-phosphodiesterase: AJ82_09550.
- Guanosine 3'-phosphate <=> Guanosine. Guanosine 3'-phosphate + H2O <=> Guanosine + Orthophosphate (R02148, EC 3.1.3.6). Catalysed by 2',3'-cyclic-nucleotide 2'-phosphodiesterase / 3'-nucleotidase / 5'-nucleotidase: cpdB.
- trans-3-Chloroacrylic acid <=> trans-3-Chloroallyl aldehyde. trans-3-Chloroallyl aldehyde + H2O <=> trans-3-Chloroacrylic acid + 2 H+ (R05237, EC 1.2.1.3). Catalysed by aldehyde dehydrogenase (NAD+): AJ82_10825, AJ82_15095, AJ82_20805.
- trans-3-Chloroallyl aldehyde <=> trans-3-Chloro-2-propene-1-ol. trans-3-Chloro-2-propene-1-ol + NAD+ <=> trans-3-Chloroallyl aldehyde + NADH + H+ (R05233, EC 1.1.1.1). Catalysed by S-(hydroxymethyl)glutathione dehydrogenase / alcohol dehydrogenase: AJ82_01945, AJ82_03280; alcohol dehydrogenase, propanol-preferring: adhP.
- cis-3-Chloroacrylic acid <=> cis-3-Chloroallyl aldehyde. cis-3-Chloroallyl aldehyde + H2O <=> cis-3-Chloroacrylic acid + 2 H+ (R05238, EC 1.2.1.3). Catalysed by aldehyde dehydrogenase (NAD+): AJ82_10825, AJ82_15095, AJ82_20805.
- cis-3-Chloroallyl aldehyde <=> cis-3-Chloro-2-propene-1-ol. cis-3-Chloro-2-propene-1-ol + NAD+ <=> cis-3-Chloroallyl aldehyde + NADH + H+ (R05234, EC 1.1.1.1). Catalysed by S-(hydroxymethyl)glutathione dehydrogenase / alcohol dehydrogenase: AJ82_01945, AJ82_03280; alcohol dehydrogenase, propanol-preferring: adhP.
- Chloroacetic acid <=> Chloroacetaldehyde. Chloroacetaldehyde + NAD+ + H2O <=> Chloroacetic acid + NADH + H+ (R05286, EC 1.2.1.3). Catalysed by aldehyde dehydrogenase (NAD+): AJ82_10825, AJ82_15095, AJ82_20805.
- Chloroacetic acid <=> Glycolate. Chloroacetic acid + H2O <=> Glycolate + Hydrochloric acid (R05287, EC 3.8.1.2). Catalysed by 2-haloacid dehalogenase: AJ82_01350.
- 4-Chlorocatechol <=> 5-Chloro-2-hydroxymuconic semialdehyde. 4-Chlorocatechol + Oxygen <=> 5-Chloro-2-hydroxymuconic semialdehyde (R05406, EC 1.13.11.2). Catalysed by catechol 2,3-dioxygenase: AJ82_04700.
- (R,R)-Tartaric acid <=> 2-Hydroxy-3-oxosuccinate. (R,R)-Tartaric acid + NAD+ <=> 2-Hydroxy-3-oxosuccinate + NADH + H+ (R06180, EC 1.1.1.93). Catalysed by tartrate dehydrogenase/decarboxylase / D-malate dehydrogenase: AJ82_03395.
- (R)-Lipoate <=> Lipoyl-AMP. ATP + (R)-Lipoate <=> Diphosphate + Lipoyl-AMP (R07770, EC 6.3.1.20). Catalysed by lipoate---protein ligase: AJ82_05875.
- 1D-chiro-Inositol <=> 1-Keto-D-chiro-inositol. 1D-chiro-Inositol + NAD+ <=> 1-Keto-D-chiro-inositol + NADH + H+ (R09951, EC 1.1.1.369). Catalysed by myo-inositol 2-dehydrogenase / D-chiro-inositol 1-dehydrogenase: AJ82_20715.
- 1-Keto-D-chiro-inositol <=> 2,4,6/3,5-Pentahydroxycyclohexanone (R09952, EC 5.3.99.11). Catalysed by 2-keto-myo-inositol isomerase: AJ82_20705.
- scyllo-Inositol <=> 2,4,6/3,5-Pentahydroxycyclohexanone. scyllo-Inositol + NADP+ <=> 2,4,6/3,5-Pentahydroxycyclohexanone + NADPH + H+ (R09954, EC 1.1.1.371, 1.1.1.-). Catalysed by scyllo-inositol 2-dehydrogenase (NADP+): AJ82_17360; scyllo-inositol 2-dehydrogenase (NADP+): AJ82_15990.
- (S)-2-Aminobutanoate <=> 2-Oxobutanoate. (S)-2-Aminobutanoate + 2-Oxoglutarate <=> 2-Oxobutanoate + L-Glutamate (R10991, EC 2.6.1.42). Catalysed by branched-chain amino acid aminotransferase: AJ82_01515, AJ82_20175.
- (R)-Lipoate <=> Enzyme N6-(lipoyl)lysine. ATP + (R)-Lipoate + [Lipoyl-carrier protein]-L-lysine <=> Protein N6-(lipoyl)lysine + AMP + Diphosphate (R11143, EC 6.3.1.20). Catalysed by lipoate---protein ligase: AJ82_05875.
- Isomaltose <=> D-Glucose. Isomaltose + H2O <=> alpha-D-Glucose + D-Glucose (R01718, EC 3.2.1.10). Catalysed by oligo-1,6-glucosidase: AJ82_01705.
- Acyl-[acyl-carrier protein] <=> Acyl phosphate. Acyl-[acyl-carrier protein] + Orthophosphate <=> Acyl phosphate + Acyl-carrier protein (R12240, EC 2.3.1.274). Catalysed by phosphate acyltransferase: AJ82_08995.
- (R)-Lipoate <=> Lipoylprotein. ATP + (R)-Lipoate + Glycine cleavage system H <=> Lipoylprotein + AMP + Diphosphate (R12433, EC 6.3.1.20). Catalysed by lipoate---protein ligase: AJ82_05875.
- Dihydrolipoate <=> Dihydrolipoyl-AMP. ATP + Dihydrolipoate <=> Dihydrolipoyl-AMP + Diphosphate (R12434). Catalysed by lipoate---protein ligase: AJ82_05875.
- Acyl-[acyl-carrier protein] + Malonyl-[acyl-carrier protein] <=> 3-Oxoacyl-[acyl-carrier protein] + CO2 + Acyl-carrier protein (R02768, EC 2.3.1.179). Catalysed by 3-oxoacyl-[acyl-carrier-protein] synthase II: AJ82_03355, AJ82_06375.

Other genes on the map
- AJ82_19215: ATP synthase subunit A [K02108]
- AJ82_19205: ATP synthase F0F1 subunit B [K02109]
- AJ82_19210: ATP synthase F0F1 subunit C [K02110]
- AJ82_19195: ATP F0F1 synthase subunit alpha [K02111; EC 7.1.2.2, 7.2.2.1]
- AJ82_19185: ATP F0F1 synthase subunit beta [K02112; EC 7.1.2.2, 7.2.2.1]
- AJ82_19200: ATP synthase F0F1 subunit delta [K02113]
- AJ82_19180: ATP synthase F0F1 subunit epsilon [K02114]
- AJ82_19190: ATP synthase F0F1 subunit gamma [K02115]
- AJ82_08445: quinol oxidase subunit 1 [K02274; EC 7.1.1.9]
- AJ82_08440: cytochrome B [K02275; EC 7.1.1.9]
- AJ82_08450: cytochrome B oxidoreductase [K02276; EC 7.1.1.9]
- AJ82_08455: cytochrome B6 [K02277; EC 7.1.1.9]
- AJ82_18215: glucosamine-6-phosphate deaminase [K02564; EC 3.5.99.6]
- AJ82_06945: pyridine nucleotide-disulfide oxidoreductase [K03885; EC 1.6.5.9]
- AJ82_16495: NADH dehydrogenase [K03885; EC 1.6.5.9]
- AJ82_11760: menaquinol-cytochrome C reductase [K03886; EC 7.1.1.8]
- AJ82_11755: cytochrome b6 [K03887; EC 7.1.1.8]
- AJ82_11750: cytochrome Cbb3 [K03888; EC 7.1.1.8]
- AJ82_11630: penicillin-binding protein [K05366; EC 2.4.99.28, 3.4.16.4]
- AJ82_00075: D-alanyl-D-alanine carboxypeptidase [K07258; EC 3.4.16.4]
- AJ82_12105: D-alanyl-D-alanine carboxypeptidase [K07258; EC 3.4.16.4]
- AJ82_12260: D-alanyl-D-alanine carboxypeptidase [K07258; EC 3.4.16.4]
- AJ82_10485: D-alanyl-D-alanine carboxypeptidase [K07259; EC 3.4.16.4, 3.4.21.-]
- AJ82_11025: peptidase M15 [K07260; EC 3.4.17.14]
- AJ82_08595: stage V sporulation protein D [K08384]
- AJ82_08590: penicillin-binding protein [K08724]
- AJ82_05815: penicillin-binding protein [K12555; EC 2.4.99.28, 3.4.16.4]
- AJ82_16175: penicillin-binding protein [K18770; EC 2.4.99.28, 3.4.16.4]
- AJ82_19545: penicillin-binding protein [K21464; EC 2.4.99.28, 3.4.16.4]
- AJ82_13190: penicillin-binding protein [K21465]
- AJ82_07900: penicillin-binding protein [K21466]
- AJ82_01210: esterase [K21469; EC 3.4.16.4]
- AJ82_06130: hypothetical protein [K29029; EC 5.3.2.2]

Modules complete in this genome
- Valine/isoleucine biosynthesis, pyruvate => valine / 2-oxobutanoate => isoleucine (M00019)
- Serine biosynthesis, glycerate-3P => serine (M00020)
- Cysteine biosynthesis, serine => cysteine (M00021)
- Shikimate pathway, phosphoenolpyruvate + erythrose-4P => chorismate (M00022)
- Riboflavin biosynthesis, plants and bacteria, GTP => riboflavin/FMN/FAD (M00125)
- Tetrahydrofolate biosynthesis, GTP => THF (M00126)
- C10-C20 isoprenoid biosynthesis, bacteria (M00364)
- Ornithine biosynthesis, glutamate => ornithine (M00028)
- De novo purine biosynthesis, PRPP + glutamine => IMP (M00048)
- Adenine ribonucleotide biosynthesis, IMP => ADP,ATP (M00049)
- Guanine ribonucleotide biosynthesis, IMP => GDP,GTP (M00050)
- Pyrimidine ribonucleotide biosynthesis, UMP => UDP/UTP,CDP/CTP (M00052)
- Deoxyribonucleotide biosynthesis, ADP/GDP/CDP/UDP => dATP/dGTP/dCTP/dUTP (M00053)
- Methionine salvage pathway (M00034)
- beta-Oxidation, acyl-CoA synthesis (M00086)
- Polyamine biosynthesis, arginine => agmatine => putrescine => spermidine (M00133)
- Formaldehyde assimilation, ribulose monophosphate pathway (M00345)
- Histidine degradation, histidine => N-formiminoglutamate => glutamate (M00045)
- Citrate cycle, first carbon oxidation, oxaloacetate => 2-oxoglutarate (M00010)
- Citrate cycle, second carbon oxidation, 2-oxoglutarate => oxaloacetate (M00011)
- Glycolysis, core module involving three-carbon compounds (M00002)
- Gluconeogenesis, oxaloacetate => fructose-6P (M00003)
- Pentose phosphate pathway (Pentose phosphate cycle) (M00004)
- PRPP biosynthesis, ribose-5P => PRPP (M00005)
- Pentose phosphate pathway, oxidative phase, glucose-6P => ribulose-5P (M00006)
- Glycolysis (Embden-Meyerhof pathway), glucose => pyruvate (M00001)
- NAD biosynthesis, aspartate => quinolinate => NAD (M00115)
- Menaquinone biosynthesis, chorismate (+ polyprenyl-PP) => menaquinol (M00116)
- Pantothenate biosynthesis, valine/L-aspartate => pantothenate (M00119)
- Lysine biosynthesis, acetyl-DAP pathway, aspartate => lysine (M00525)
- Pentose phosphate pathway, non-oxidative phase, fructose-6P => ribose-5P (M00007)
- Citrate cycle (TCA cycle, Krebs cycle) (M00009)
- Proline biosynthesis, glutamate => proline (M00015)
- Methionine biosynthesis, aspartate => homoserine => methionine (M00017)
- Threonine biosynthesis, aspartate => homoserine => threonine (M00018)
- Coenzyme A biosynthesis, pantothenate => CoA (M00120)
- Biotin biosynthesis, pimeloyl-ACP/CoA => biotin (M00123)
- C5 isoprenoid biosynthesis, non-mevalonate pathway (M00096)
- Assimilatory sulfate reduction, sulfate => H2S (M00176)
- Cytochrome bc1 complex respiratory unit (M00151)
- Cytochrome c oxidase, prokaryotes (M00155)
- UDP-Glc biosynthesis, Glc => UDP-Glc (M00549)
- Betaine biosynthesis, choline => betaine (M00555)
- Glycine cleavage system (M00621)
- Galactose degradation, Leloir pathway, galactose => alpha-D-glucose-1P (M00632)
- Cytochrome aa3-600 menaquinol oxidase (M00416)
- Assimilatory nitrate reduction, nitrate => ammonia (M00531)
- UDP-Gal biosynthesis, Gal => UDP-Gal (M00554)
- Isoleucine biosynthesis, threonine => 2-oxobutanoate => isoleucine (M00570)
- Galacturonate degradation, bacteria, galacturonate => pyruvate + glyceraldehyde-3P (M00631)
- F-type ATPase, prokaryotes and chloroplasts (M00157)
- Biotin biosynthesis, BioI pathway, long-chain-acyl-ACP => pimeloyl-ACP => biotin (M00573)
- Biotin biosynthesis, BioW pathway, pimelate => pimeloyl-CoA => biotin (M00577)
- Phosphate acetyltransferase-acetate kinase pathway, acetyl-CoA => acetate (M00579)
- Leucine biosynthesis, 2-oxoisovalerate => 2-oxoisocaproate (M00432)
- Fatty acid biosynthesis, initiation (M00082)
- Fatty acid biosynthesis, elongation (M00083)
- Pyruvate oxidation, pyruvate => acetyl-CoA (M00307)
- Cysteine biosynthesis, methionine => cysteine (M00609)
- Phosphatidylethanolamine (PE) biosynthesis, PA => PS => PE (M00093)
- Arginine biosynthesis, ornithine => arginine (M00844)
- Siroheme biosynthesis, glutamyl-tRNA => siroheme (M00846)
- dTDP-L-Rha biosynthesis, Glc-1P => dTDP-L-Rha (M00793)
- Bacilysin biosynthesis, prephenate => bacilysin (M00787)
- Lipoic acid biosynthesis, animals and bacteria, octanoyl-ACP => dihydrolipoyl-H => dihydrolipoyl-E2 (M00883)
- Molybdenum cofactor biosynthesis, GTP => molybdenum cofactor (M00880)
- Pyrimidine deoxyribonucleotide biosynthesis, UDP => dTTP (M00938)
- Proline degradation, proline => glutamate (M00970)
- Proline metabolism (M00972)
- Heme biosynthesis, bacteria, glutamyl-tRNA => coproporphyrin III => heme (M00926)
- UDP-GlcNAc biosynthesis, prokaryotes, Fru-6P => UDP-GlcNAc (M00909)
- Pyridoxal phosphate biosynthesis, R5P + glyceraldehyde-3P + glutamine => pyridoxal-P (M00916)
- Thiamine salvage pathway, HMP/HET => TMP (M00899)
- Thiamine biosynthesis, prokaryotes, AIR (+ DXP/glycine) => TMP/TPP (M00895)
- UDP-MurNAc biosynthesis, Fru-6P => UDP-MurNAc (M00995)
- PreQ1 biosynthesis, GTP => 7-Aminomethyl-7-deazaguanine (M00988)
- Methylcitrate cycle (M00982)

Related pathways
- Glycolysis / Gluconeogenesis; Citrate cycle (TCA cycle); Pentose phosphate pathway; Pentose and glucuronate interconversions; Fructose and mannose metabolism; Galactose metabolism; Ascorbate and aldarate metabolism; Fatty acid biosynthesis; Fatty acid degradation; Mycolic acid biosynthesis; Ubiquinone and other terpenoid-quinone biosynthesis; Oxidative phosphorylation; Arginine biosynthesis; Purine metabolism; Pyrimidine metabolism; Alanine, aspartate and glutamate metabolism; Glycine, serine and threonine metabolism; Monobactam biosynthesis; Cysteine and methionine metabolism; Valine, leucine and isoleucine degradation; Valine, leucine and isoleucine biosynthesis; Lysine biosynthesis; Lysine degradation; Penicillin and cephalosporin biosynthesis; Arginine and proline metabolism; Carbapenem biosynthesis; Histidine metabolism; Tyrosine metabolism; Phenylalanine metabolism; Chlorocyclohexane and chlorobenzene degradation; Benzoate degradation; Tryptophan metabolism; Phenylalanine, tyrosine and tryptophan biosynthesis; Novobiocin biosynthesis; beta-Alanine metabolism; Taurine and hypotaurine metabolism; Selenocompound metabolism; Cyanoamino acid metabolism; D-Amino acid metabolism; Glutathione metabolism; Starch and sucrose metabolism; Other glycan degradation; Amino sugar and nucleotide sugar metabolism; Streptomycin biosynthesis; Polyketide sugar unit biosynthesis; Acarbose and validamycin biosynthesis; Biosynthesis of various nucleotide sugars; O-Antigen repeat unit biosynthesis; Exopolysaccharide biosynthesis; Peptidoglycan biosynthesis; Teichoic acid biosynthesis; Glycerolipid metabolism; Inositol phosphate metabolism; Glycerophospholipid metabolism; alpha-Linolenic acid metabolism; Sphingolipid metabolism; Pyruvate metabolism; Xylene degradation; Chloroalkane and chloroalkene degradation; Naphthalene degradation; Aminobenzoate degradation; Glyoxylate and dicarboxylate metabolism; Propanoate metabolism; Butanoate metabolism; C5-Branched dibasic acid metabolism; One carbon pool by folate; Methane metabolism; Carbon fixation by Calvin cycle; Other carbon fixation pathways; Thiamine metabolism; Riboflavin metabolism; Vitamin B6 metabolism; Nicotinate and nicotinamide metabolism; Pantothenate and CoA biosynthesis; Biotin metabolism; Lipoic acid metabolism; Folate biosynthesis; Porphyrin metabolism; Terpenoid backbone biosynthesis; Carotenoid biosynthesis; Pinene, camphor and geraniol degradation; Nitrogen metabolism; Sulfur metabolism; Biosynthesis of various siderophores; Steroid degradation; Biosynthesis of various antibiotics; Biosynthesis of various plant secondary metabolites; Biosynthesis of siderophore group nonribosomal peptides
